Unassigned in Escherichia coli
Subsystem of all_models_refined (auz107/DS_Lab), a genome-scale metabolic model of Escherichia coli. It holds 25 reactions and 32 genes.

- trans-Aconitate <-> cis-Aconitate in the cytosol. aconitate isomerase (spontaneous) (EC 5.3.3.7), spontaneous (no gene).
- trans-Aconitate + S-Adenosyl-L-methionine -> E-3-carboxy-2-pentenedioate 6-methyl ester + S-Adenosyl-L-homocysteine in the cytosol. Trans-aconitate methyltransferase (EC 2.1.1.144), encoded by tam.
- applipoprotein + phosphatidylethanolamine (dihexadecanoyl, n-C16:0) -> 2-Acyl-sn-glycero-3-phosphoethanolamine (n-C16:0) + lipoprotein in the periplasm. apolipoprotein N-acyltransferase (phosphatidylethanolamine, periplasm), encoded by (lpp) and (lnt).
- applipoprotein + Phosphatidylglycerol (dihexadecanoyl, n-C16:0) -> 2-Acyl-sn-glycero-3-phosphoglycerol (n-C16:0) + lipoprotein in the periplasm. apolipoprotein N-acyltransferase (phosphatidylglycerol, periplasm), encoded by (lpp) and (lnt).
- ATP + H2O -> ADP + H+ + Phosphate in the cytosol. ATP maintenance requirement (EC 3.6.1.15, 3.6.1.3, 3.6.1.5), no gene assigned.
- Betaine aldehyde + H2O + Nicotinamide adenine dinucleotide -> Glycine betaine + 2 H+ + Nicotinamide adenine dinucleotide - reduced in the cytosol. betaine-aldehyde dehydrogenase (EC 1.2.1.8), encoded by betB.
- Betaine aldehyde + H2O + Nicotinamide adenine dinucleotide phosphate -> Glycine betaine + 2 H+ + Nicotinamide adenine dinucleotide phosphate - reduced in the cytosol. betaine-aldehyde dehydrogenase (EC 1.2.1.8), encoded by betB.
- 2 Hydrogen peroxide -> 2 H2O + O2 in the cytosol. catalase (EC 1.11.1.21, 1.11.1.6), encoded by (katE) or (katG). Closed in the default model.
- ATP + CO2 + Ammonium <-> ADP + Carbamoyl phosphate + 2 H+ in the cytosol. Carbamate kinase (EC 2.7.2.2), encoded by (ybcF) or (yqeA) or (yahI).
- Hydrogen cyanide + Thiosulfate -> H+ + Sulfite + Thiocyanate in the cytosol. Cyanide sulfurtransferase (EC 2.8.1.1), encoded by glpE.
- periplasmic protein disulfide isomerase I (reduced) [periplasm] + Ubiquinone-8 [cytosol] -> periplasmic protein disulfide isomerase I (oxidized) [periplasm] + Ubiquinol-8 [cytosol]. DsbA protein reoxidation reaction (aerobic), encoded by (dsbA) and (dsbB).
- periplasmic protein disulfide isomerase I (reduced) [periplasm] + Menaquinone 8 [cytosol] -> periplasmic protein disulfide isomerase I (oxidized) [periplasm] + Menaquinol 8 [cytosol]. DsbA protein reoxidation reaction (anaerobic), encoded by (dsbA) and (dsbB).
- protein disulfide isomerase II (oxidized) + 2 Reduced glutathione -> protein disulfide isomerase II (reduced) + Oxidized glutathione in the periplasm. DsbC:glutathione thiotransferase, encoded by dsbC.
- fused thiol:disulfide interchange protein (oxidized) + Reduced thioredoxin -> fused thiol:disulfide interchange protein (reduced) + Oxidized thioredoxin in the cytosol. DsbD reductase, encoded by (dsbD) and (trxC) or (trxA) and (dsbD).
- periplasmic disulfide isomerase/thiol-disulphide oxidase (oxidized) + 2 Reduced glutathione -> periplasmic disulfide isomerase/thiol-disulphide oxidase (reduced) + Oxidized glutathione in the periplasm. DsbG:glutathione thiotransferase, encoded by dsbG.
- flavodoxin (oxidized) - obsolete + H+ + Nicotinamide adenine dinucleotide phosphate - reduced -> flavodoxin (reduced) - obsolete + Nicotinamide adenine dinucleotide phosphate in the cytosol. flavodoxin reductase (NADPH) (EC 1.19.1.1, 1.19.1.), encoded by (fpr) and (fldA) or (fpr) and (fldB).
- glutaredoxin (oxidized) + 2 Reduced glutathione -> glutaredoxin (reduced) + Oxidized glutathione in the cytosol. glutaredoxin reductase (EC 1.8.4.2), encoded by (grxA) or (grxB) or (grxD) or (grxC).
- CO2 + H2O <-> H+ + Bicarbonate in the cytosol. HCO3 equilibration reaction (EC 4.2.1.1), encoded by (can) or (cynT).
- Oxalureate + Phosphate -> Carbamoyl phosphate + Oxamate in the cytosol. oxamate transcarbamoylase (EC 2.1.3.5), no gene assigned.
- H2O + Phosphonate -> H2 + Phosphate in the periplasm. Phosphonate hydrogenase (periplasm), encoded by phoA.
- ATP + H2O + Selenide -> AMP + Phosphate + Selenophosphate in the cytosol. Selenophosphate synthase (EC 2.7.9.3), encoded by selD.
- 2 H+ + 2 Superoxide anion -> Hydrogen peroxide + O2 in the cytosol. superoxide dismutase (EC 1.15.1.1), encoded by (sodA) or (sodB). Closed in the default model.
- 2 H+ + 2 Superoxide anion -> Hydrogen peroxide + O2 in the periplasm. superoxide dismutase (EC 1.15.1.1), encoded by sodC. Closed in the default model.
- Hydrogen peroxide + Reduced thioredoxin -> 2 H2O + Oxidized thioredoxin in the cytosol. hydrogen peroxide reductase (thioredoxin) (EC 1.11.1.15, 1.11.1.16), encoded by (trxA) and (bcp) or (trxC) and (bcp).
- 2 H2O + O2 + Urate -> Allantoin + CO2 + Hydrogen peroxide in the cytosol. uricase (EC 1.7.3.3), no gene assigned.